One subsystem of Model Exported from COBRA Toolbox (emilpaulitz/PCM), a genome-scale metabolic model of an organism or community that the file does not name: 10 reactions and 2 genes.

- 2-Succinylbenzoyl-CoA → H2O, water + 1,4-Dihydroxy-2-naphthoyl-CoA in the chloroplast. 4-(2-carboxyphenyl)-4-oxobutanoyl-CoA dehydratase (cyclizing), no gene assigned. Evidence and GPR from Uniprot or BRENDA
- H2O, water + 1,4-Dihydroxy-2-naphthoyl-CoA → 4 H+, proton + 1,4-Dihydroxy-2-naphthoate + CoA in the chloroplast. 1,4-dihydroxy-2-naphthoyl-CoA hydrolase, no gene assigned.
- 2 H+, proton + Chorismate → Isochorismate in the chloroplast. chorismate hydroxymutase, encoded by ATBur_0_1G27400.
- Isochorismate → 2 H+, proton + Chorismate in the chloroplast. chorismate hydroxymutase (reversible), encoded by ATBur_0_1G27400.
- 2 H+, proton + Chorismate → Isochorismate in the chloroplast. chorismate hydroxymutase, encoded by ATBur_0_1G66810.
- Isochorismate → 2 H+, proton + Chorismate in the chloroplast. chorismate hydroxymutase (reversible), encoded by ATBur_0_1G66810.
- 4 H+, proton + 1,4-Dihydroxy-2-naphthoate + CoA → H2O, water + 1,4-Dihydroxy-2-naphthoyl-CoA in the chloroplast. 1,4-dihydroxy-2-naphthoyl-CoA hydrolase (reversible), no gene assigned.
- alpha-Ketoglutarate, 2-Oxoglutarate + 2 H+, proton + Isochorismate → 2-Succinyl-5-enolpyruvyl-6-hydroxy-3-cyclohexene-1-carboxylate + CO2, carbon dioxide in the chloroplast. 2-succinyl-5-enolpyruvyl-6-hydroxy-3-cyclohexene-1-carboxylate synthase, no gene assigned. Imported from aragem model, gpr from Uniprot
- 2-Succinyl-5-enolpyruvyl-6-hydroxy-3-cyclohexene-1-carboxylate → Pyruvate + H+, proton + (1R,6R)-6-Hydroxy-2-succinylcyclohexa-2,4-diene-1-carboxylate in the chloroplast. 2-succinyl-6-hydroxy-2,4-cyclohexadiene-1-carboxylate synthase, no gene assigned. Imported from aragem model, gpr from Uniprot
- (1R,6R)-6-Hydroxy-2-succinylcyclohexa-2,4-diene-1-carboxylate → H2O, water + 2-Succinylbenzoate in the chloroplast. (1R,6R)-6-hydroxy-2-succinylcyclohexa-2,4-diene-1-carboxylate hydrolyase (2-succinylbenzoate-forming), no gene assigned. Imported from aragem model, gpr from Uniprot

Genes: ATBur_0_1G27400, ATBur_0_1G66810

Subsystem: MetaCyc:1,4-dihydroxy-2-naphthoate biosynthesis II (plants)